Escherichia coli str. K-12 substr. MG1655 (brsynth/rpExtractSink): metacyc:anhydromuropeptides recycling
Organism: Escherichia coli K-12
4 reactions and 3 genes.
The model file names no subsystems; reactions are grouped by the subsystem or pathway that their identifiers have in BiGG, VMH, KEGG or MetaCyc, so a group may be only a fragment of its pathway.

1. RA2C43FB6, EC 3.5.1.25
   H2O + N-acetyl-D-glucosamine 6-phosphate -> acetate + D-glucosamine 6-phosphate  (cytoplasm)
   Genes: NAGA_ECOLI
   Rhea 22936, 22937; KEGG R02059; MetaNetX MNXR95528

2. RB731764F, EC 5.4.2.10
   D-glucosamine 6-phosphate <-> alpha-D-glucosamine 1-phosphate  (cytoplasm)
   Genes: GLMM_ECOLI
   Rhea 23424, 23425; KEGG R02060; MetaNetX MNXR102526

3. R52DA2DF9, EC 2.3.1.157
   acetyl-CoA + alpha-D-glucosamine 1-phosphate -> H(+) + CoA + N-acetyl-alpha-D-glucosamine 1-phosphate  (cytoplasm)
   Genes: GLMU_ECOLI
   Rhea 13725, 13726; KEGG R05332; MetaNetX MNXR109490

4. RCEB7D709, EC 2.7.7.23
   H(+) + UTP + N-acetyl-alpha-D-glucosamine 1-phosphate -> diphosphate + UDP-N-acetyl-alpha-D-glucosamine  (cytoplasm)
   Genes: GLMU_ECOLI
   Rhea 13509, 13510; KEGG R00416; MetaNetX MNXR106519

Genes: GLMU_ECOLI, NAGA_ECOLI, GLMM_ECOLI